# Ubiquinone and other terpenoid-quinone biosynthesis - Brucella suis ZW046
KEGG pathway bsg00130
Organism: Brucella suis ZW046 (Prokaryotes > Bacteria > Alphaproteobacteria > Brucella)
Projected from a reference pathway through KEGG orthologs, so not all of it need apply to this organism.
Class: Metabolism > Metabolism of cofactors and vitamins

Ubiquinone biosynthesis, prokaryotes, chorismate (+ polyprenyl-PP) => ubiquinol (module M00117, partly present):
1) Chorismate <=> 4-Hydroxybenzoate. Reaction R01302. No gene is listed for this step.
2) 4-Hydroxybenzoate + all-trans-Polyprenyl diphosphate => 4-Hydroxy-3-polyprenylbenzoate. all-trans-Polyprenyl diphosphate + 4-Hydroxybenzoate <=> 4-Hydroxy-3-polyprenylbenzoate + Diphosphate (R05000, EC 2.5.1.39). Catalysed by 4-hydroxybenzoate polyprenyltransferase: ubiA (IY72_01860).
3) 4-Hydroxy-3-polyprenylbenzoate => 2-Polyprenylphenol. Reaction R04985. No gene is listed for this step.
4) 2-Polyprenylphenol => 2-Polyprenyl-6-hydroxyphenol. Reaction R08768. No gene is listed for this step.
5) 2-Polyprenyl-6-hydroxyphenol => 2-Polyprenyl-6-methoxyphenol. 2-Polyprenyl-6-hydroxyphenol + S-Adenosyl-L-methionine <=> 2-Polyprenyl-6-methoxyphenol + S-Adenosyl-L-homocysteine (R08769, EC 2.1.1.222). Catalysed by 2-polyprenyl-6-hydroxyphenyl methylase / 3-demethylubiquinone-9 3-methyltransferase: IY72_08935.
6) 2-Polyprenyl-6-methoxyphenol => 2-Methoxy-6-all-trans-polyprenyl-1,4-benzoquinol. 2-Polyprenyl-6-methoxyphenol + Oxygen <=> 2-Methoxy-6-all-trans-polyprenyl-1,4-benzoquinol + H2O (R12658, EC 1.14.13.-). Catalysed by 2-octaprenyl-6-methoxyphenol hydroxylase: IY72_09055, IY72_13470.
7) 2-Methoxy-6-all-trans-polyprenyl-1,4-benzoquinol => 5-Methoxy-2-methyl-3-(all-trans-polyprenyl)benzene-1,4-diol. S-Adenosyl-L-methionine + 2-Methoxy-6-all-trans-polyprenyl-1,4-benzoquinol <=> S-Adenosyl-L-homocysteine + 5-Methoxy-2-methyl-3-(all-trans-polyprenyl)benzene-1,4-diol (R09737, EC 2.1.1.201). Catalysed by demethylmenaquinone methyltransferase / 2-methoxy-6-polyprenyl-1,4-benzoquinol methylase: IY72_16265.
8) 5-Methoxy-2-methyl-3-(all-trans-polyprenyl)benzene-1,4-diol => 3-Demethylubiquinol. Reaction R12067. No gene is listed for this step.
9) 3-Demethylubiquinol => Ubiquinol. S-Adenosyl-L-methionine + 3-Demethylubiquinol <=> S-Adenosyl-L-homocysteine + Ubiquinol (R12657, EC 2.1.1.64). Catalysed by 2-polyprenyl-6-hydroxyphenyl methylase / 3-demethylubiquinone-9 3-methyltransferase: IY72_08935.

Further reactions:
  Chorismate <=> Isochorismate (R01717, EC 5.4.4.2). Catalysed by isochorismate synthase: IY72_17105.
  Demethylmenaquinol => Menaquinol. Demethylmenaquinol + S-Adenosyl-L-methionine <=> Menaquinol + S-Adenosyl-L-homocysteine (R09736, EC 2.1.1.163). Catalysed by demethylmenaquinone methyltransferase / 2-methoxy-6-polyprenyl-1,4-benzoquinol methylase: IY72_16265.
  Phylloquinone => Phylloquinol. Phylloquinone + NADH + H+ <=> Phylloquinol + NAD+ (R03816, EC 1.6.5.2). Catalysed by NAD(P)H dehydrogenase (quinone): IY72_04945.
  Menaquinone => Menaquinol. Menaquinone + H+ + NADH <=> Menaquinol + NAD+ (R02964, EC 1.6.5.2). Catalysed by NAD(P)H dehydrogenase (quinone): IY72_04945.
  2-Polyprenyl-6-methoxyphenol + Oxygen <=> 2-Polyprenyl-6-methoxy-1,4-benzoquinone + H2O (R08773, EC 1.14.13.-). Catalysed by 2-octaprenyl-6-methoxyphenol hydroxylase: IY72_09055, IY72_13470.
  2-Polyprenyl-6-methoxy-1,4-benzoquinone + S-Adenosyl-L-methionine <=> 2-Polyprenyl-3-methyl-6-methoxy-1,4-benzoquinone + S-Adenosyl-L-homocysteine (R08774). Catalysed by demethylmenaquinone methyltransferase / 2-methoxy-6-polyprenyl-1,4-benzoquinol methylase: IY72_16265.
